Pathway: Biosynthesis of cofactors - Halalkaliarchaeum sp. AArc-CO
KEGG pathway haaa01240
Organism: Halalkaliarchaeum sp. AArc-CO (Prokaryotes > Archaea > Methanobacteriota > Halalkaliarchaeum)
Derived from the reference map by orthology, which does not show that the pathway is active here.
Class: Pathway map

## De novo pyrimidine biosynthesis, glutamine (+ PRPP) => UMP (module M00051, complete in this genome)
1) L-Glutamine => Carbamoyl phosphate. 2 ATP + L-Glutamine + HCO3- + H2O <=> 2 ADP + Orthophosphate + L-Glutamate + Carbamoyl phosphate (R00575, EC 6.3.5.5). Catalysed by carbamoyl-phosphate synthase large subunit: carB (AArcCO_1897); carbamoyl-phosphate synthase small subunit: carA (AArcCO_1420).
2) Carbamoyl phosphate => N-Carbamoyl-L-aspartate. Carbamoyl phosphate + L-Aspartate <=> Orthophosphate + N-Carbamoyl-L-aspartate (R01397, EC 2.1.3.2). Catalysed by aspartate carbamoyltransferase catalytic subunit: pyrB (AArcCO_2520); aspartate carbamoyltransferase regulatory subunit: pyrI (AArcCO_2519).
3) N-Carbamoyl-L-aspartate => (S)-Dihydroorotate. (S)-Dihydroorotate + H2O <=> N-Carbamoyl-L-aspartate (R01993, EC 3.5.2.3). Catalysed by dihydroorotase: allB (AArcCO_2614).
4) (S)-Dihydroorotate => Orotate. (S)-Dihydroorotate + Quinone <=> Orotate + Hydroquinone (R01868, EC 1.3.5.2). Catalysed by dihydroorotate dehydrogenase: pyrD (AArcCO_2665).
5) Orotate + 5-Phospho-alpha-D-ribose 1-diphosphate => Orotidine 5'-phosphate. Orotidine 5'-phosphate + Diphosphate <=> Orotate + 5-Phospho-alpha-D-ribose 1-diphosphate (R01870, EC 2.4.2.10). Catalysed by orotate phosphoribosyltransferase: pyrE (AArcCO_3009).
6) Orotidine 5'-phosphate => UMP. Orotidine 5'-phosphate <=> UMP + CO2 (R00965, EC 4.1.1.23). Catalysed by orotidine-5'-phosphate decarboxylase: pyrF (AArcCO_0884).

## Pyrimidine ribonucleotide biosynthesis, UMP => UDP/UTP,CDP/CTP (module M00052, complete in this genome)
1) UMP <=> UDP. ATP + UMP <=> ADP + UDP (R00158, EC 2.7.4.22). Catalysed by uridylate kinase: pyrH (AArcCO_2935).
2) UDP <=> UTP. ATP + UDP <=> ADP + UTP (R00156, EC 2.7.4.6). Catalysed by nucleoside-diphosphate kinase: ndk (AArcCO_0933).
3) UTP => CTP. ATP + UTP + Ammonia <=> ADP + Orthophosphate + CTP (R00571, EC 6.3.4.2). Catalysed by CTP synthase: pyrG (AArcCO_0050). Alternatively: ATP + UTP + L-Glutamine + H2O <=> ADP + Orthophosphate + CTP + L-Glutamate (R00573, EC 6.3.4.2). Catalysed by CTP synthase: pyrG.
4) CTP <=> CDP. ATP + CDP <=> ADP + CTP (R00570, EC 2.7.4.6). Catalysed by nucleoside-diphosphate kinase: ndk.

## Adenine ribonucleotide biosynthesis, IMP => ADP,ATP (module M00049, complete in this genome)
1) IMP => N6-(1,2-Dicarboxyethyl)-AMP. GTP + IMP + L-Aspartate <=> GDP + Orthophosphate + N6-(1,2-Dicarboxyethyl)-AMP (R01135, EC 6.3.4.4). Catalysed by adenylosuccinate synthase: purA (AArcCO_1794).
2) N6-(1,2-Dicarboxyethyl)-AMP => AMP. N6-(1,2-Dicarboxyethyl)-AMP <=> Fumarate + AMP (R01083, EC 4.3.2.2). Catalysed by adenylosuccinate lyase: purB (AArcCO_1694).
3) AMP => ADP. ATP + AMP <=> 2 ADP (R00127, EC 2.7.4.3). Catalysed by adenylate kinase: adk (AArcCO_1742), adkA (AArcCO_2217); adenylate kinase: fap7 (AArcCO_2311).
4) ADP => ATP. ATP + NDP <=> ADP + Nucleoside triphosphate (R00331, EC 2.7.4.6). Catalysed by nucleoside-diphosphate kinase: ndk.

## C1-unit interconversion, prokaryotes (module M00140, complete in this genome)
1) Tetrahydrofolate => 5,10-Methylenetetrahydrofolate. 5,10-Methylenetetrahydrofolate + Glycine + H2O <=> Tetrahydrofolate + L-Serine (R00945, EC 2.1.2.1). Catalysed by glycine hydroxymethyltransferase: glyA (AArcCO_0928).
2) 5,10-Methylenetetrahydrofolate <=> 5,10-Methenyltetrahydrofolate. 5,10-Methylenetetrahydrofolate + NADP+ <=> 5,10-Methenyltetrahydrofolate + NADPH (R01220, EC 1.5.1.5). Catalysed by methylenetetrahydrofolate dehydrogenase (NADP+) / methenyltetrahydrofolate cyclohydrolase: folD (AArcCO_2268).
3) 5,10-Methenyltetrahydrofolate <=> 10-Formyltetrahydrofolate. 5,10-Methenyltetrahydrofolate + H2O <=> 10-Formyltetrahydrofolate + H+ (R01655, EC 3.5.4.9). Catalysed by methylenetetrahydrofolate dehydrogenase (NADP+) / methenyltetrahydrofolate cyclohydrolase: folD.
4) 10-Formyltetrahydrofolate => Tetrahydrofolate. Tetrahydrofolate + Formate + ATP <=> ADP + Orthophosphate + 10-Formyltetrahydrofolate (R00943, EC 6.3.4.3). Catalysed by formate--tetrahydrofolate ligase: mis1 (AArcCO_2266).

## Cobalamin biosynthesis, anaerobic, uroporphyrinogen III => sirohydrochlorin => cobyrinate a,c-diamide (module M00924, partly present)
1) Uroporphyrinogen III => Precorrin 2. 2 S-Adenosyl-L-methionine + Uroporphyrinogen III <=> 2 S-Adenosyl-L-homocysteine + Precorrin 2 (R03194, EC 2.1.1.107). Catalysed by uroporphyrin-III C-methyltransferase: cysG2 (AArcCO_2849).
2) Precorrin 2 => Sirohydrochlorin. Precorrin 2 + NAD+ <=> Sirohydrochlorin + NADH + H+ (R03947, EC 1.3.1.76). Catalysed by precorrin-2 dehydrogenase: cysG (AArcCO_2848).
3) Sirohydrochlorin => Cobalt-sirohydrochlorin. Reaction R05807. No gene is listed for this step.
4) Cobalt-sirohydrochlorin => Cobalt-factor III. Cobalt-sirohydrochlorin + S-Adenosyl-L-methionine <=> Cobalt-factor III + S-Adenosyl-L-homocysteine (R05808, EC 2.1.1.151). Catalysed by precorrin-2/cobalt-factor-2 C20-methyltransferase: cobF (AArcCO_2846).
5) Cobalt-factor III => Cobalt-precorrin 4. S-Adenosyl-L-methionine + Cobalt-factor III + Reduced acceptor <=> S-Adenosyl-L-homocysteine + Cobalt-precorrin 4 + Acceptor (R11580, EC 2.1.1.272). Catalysed by precorrin-3B C17-methyltransferase / cobalt-factor III methyltransferase: cobJ (AArcCO_2842), cobJ2 (AArcCO_2843).
6) Cobalt-precorrin 4 => Cobalt-precorrin 5A. Cobalt-precorrin 4 + S-Adenosyl-L-methionine <=> Cobalt-precorrin 5A + S-Adenosyl-L-homocysteine (R05810, EC 2.1.1.271). Catalysed by precorrin-4/cobalt-precorrin-4 C11-methyltransferase: cobM (AArcCO_2845).
7) Cobalt-precorrin 5A => Cobalt-precorrin 5B. Cobalt-precorrin 5A + H2O <=> Cobalt-precorrin 5B + Acetaldehyde (R07772, EC 3.7.1.12). Catalysed by cobalt-precorrin 5A hydrolase: cbiG (AArcCO_2844).
8) Cobalt-precorrin 5B => Cobalt-precorrin 6. Reaction R07773. No gene is listed for this step.
9) Cobalt-precorrin 6 => Cobalt-dihydro-precorrin 6. Reaction R05812. No gene is listed for this step.
10) Cobalt-dihydro-precorrin 6 => Cobalt-precorrin 7. Cobalt-dihydro-precorrin 6 + S-Adenosyl-L-methionine <=> Cobalt-precorrin 7 + S-Adenosyl-L-homocysteine + CO2 (R07774, EC 2.1.1.196). Catalysed by cobalt-precorrin-6B (C15)-methyltransferase: cobL (AArcCO_2847).
11) Cobalt-precorrin 7 => Cobalt-precorrin 8. Cobalt-precorrin 7 + S-Adenosyl-L-methionine <=> Cobalt-precorrin 8 + S-Adenosyl-L-homocysteine (R07775, EC 2.1.1.289). Catalysed by cobalt-precorrin-7 (C5)-methyltransferase: cobL2 (AArcCO_2994).
12) Cobalt-precorrin 8 <=> Cobyrinate (R05814, EC 5.4.99.60). Catalysed by precorrin-8X/cobalt-precorrin-8 methylmutase: cobH (AArcCO_2993).
13) Cobyrinate => Cob(II)yrinate a,c diamide. Cobyrinate + 2 L-Glutamine + 2 ATP + 2 H2O <=> Cob(II)yrinate a,c diamide + 2 L-Glutamate + 2 ADP + 2 Orthophosphate (R05815, EC 6.3.5.11). Catalysed by cobyrinic acid a,c-diamide synthase: cobB (AArcCO_0288).

## Heme biosynthesis, plants and bacteria, glutamate => heme (module M00121, partly present)
1) L-Glutamate => L-Glutamyl-tRNA(Glu). tRNA(Glu) + L-Glutamate + ATP <=> L-Glutamyl-tRNA(Glu) + Diphosphate + AMP (R05578, EC 6.1.1.17). Catalysed by glutamyl-tRNA synthetase: glnS (AArcCO_1485).
2) L-Glutamyl-tRNA(Glu) => (S)-4-Amino-5-oxopentanoate. L-Glutamyl-tRNA(Glu) + NADPH + H+ <=> (S)-4-Amino-5-oxopentanoate + tRNA(Glu) + NADP+ (R04109, EC 1.2.1.70). Catalysed by glutamyl-tRNA reductase: hemA (AArcCO_2834).
3) (S)-4-Amino-5-oxopentanoate => 5-Aminolevulinate. 5-Aminolevulinate <=> (S)-4-Amino-5-oxopentanoate (R02272, EC 5.4.3.8). Catalysed by glutamate-1-semialdehyde 2,1-aminomutase: hemL (AArcCO_0319).
4) 5-Aminolevulinate => Porphobilinogen. 2 5-Aminolevulinate <=> Porphobilinogen + 2 H2O (R00036, EC 4.2.1.24). Catalysed by porphobilinogen synthase: hemB (AArcCO_0087).
5) Porphobilinogen => Hydroxymethylbilane. 4 Porphobilinogen + H2O <=> Hydroxymethylbilane + 4 Ammonia (R00084, EC 2.5.1.61). Catalysed by hydroxymethylbilane synthase: hemC (AArcCO_0058).
6) Hydroxymethylbilane => Uroporphyrinogen III. Hydroxymethylbilane <=> Uroporphyrinogen III + H2O (R03165, EC 4.2.1.75). Catalysed by uroporphyrinogen-III synthase: hemD (AArcCO_0059).
7) Uroporphyrinogen III => Coproporphyrinogen III. Uroporphyrinogen III <=> Coproporphyrinogen III + 4 CO2 (R03197, EC 4.1.1.37). Catalysed by uroporphyrinogen decarboxylase: hemE (AArcCO_0415).
8) Coproporphyrinogen III => Protoporphyrinogen IX. Reaction R03220 or R06895. No gene is listed for this step.
9) Protoporphyrinogen IX => Protoporphyrin. Protoporphyrinogen IX + 3 Oxygen <=> Protoporphyrin + 3 Hydrogen peroxide (R03222, EC 1.3.3.4). Catalysed by protoporphyrinogen/coproporphyrinogen III oxidase: hemY (AArcCO_1459).
10) Protoporphyrin => Heme. Protoporphyrin + Fe2+ <=> Heme + 2 H+ (R00310, EC 4.98.1.1). Catalysed by protoporphyrin/coproporphyrin ferrochelatase: hemH (AArcCO_0416).

## Heme biosynthesis, bacteria, glutamyl-tRNA => coproporphyrin III => heme (module M00926, partly present)
1) L-Glutamyl-tRNA(Glu) => (S)-4-Amino-5-oxopentanoate. Reaction R04109 (hemA), as in step 2 of module M00121.
2) (S)-4-Amino-5-oxopentanoate => 5-Aminolevulinate. Reaction R02272 (hemL), as in step 3 of module M00121.
3) 5-Aminolevulinate => Porphobilinogen. Reaction R00036 (hemB), as in step 4 of module M00121.
4) Porphobilinogen => Hydroxymethylbilane. Reaction R00084 (hemC), as in step 5 of module M00121.
5) Hydroxymethylbilane => Uroporphyrinogen III. Reaction R03165 (hemD), as in step 6 of module M00121.
6) Uroporphyrinogen III => Coproporphyrinogen III. Reaction R03197 (hemE), as in step 7 of module M00121.
7) Coproporphyrinogen III => Coproporphyrin III. Coproporphyrinogen III + 3 Oxygen <=> Coproporphyrin III + 3 Hydrogen peroxide (R04178, EC 1.3.3.15). Catalysed by protoporphyrinogen/coproporphyrinogen III oxidase: hemY.
8) Coproporphyrin III => Fe-coproporphyrin III. Fe-coproporphyrin III + 2 H+ <=> Coproporphyrin III + Fe2+ (R11329, EC 4.99.1.9). Catalysed by protoporphyrin/coproporphyrin ferrochelatase: hemH.
9) Fe-coproporphyrin III => Heme. Fe-coproporphyrin III + 2 Hydrogen peroxide <=> Heme + 2 CO2 + 4 H2O (R11522, EC 1.3.98.5). Catalysed by hydrogen peroxide-dependent heme synthase: ywfI (AArcCO_1200).

## Coenzyme A biosynthesis, archaea, 2-oxoisovalerate => 4-phosphopantoate => CoA (module M00914, partly present)
1) 3-Methyl-2-oxobutanoic acid => 2-Dehydropantoate. 5,10-Methylenetetrahydrofolate + 3-Methyl-2-oxobutanoic acid + H2O <=> Tetrahydrofolate + 2-Dehydropantoate (R01226, EC 2.1.2.11). Catalysed by 3-methyl-2-oxobutanoate hydroxymethyltransferase: panB (AArcCO_2315).
2) 2-Dehydropantoate => (R)-Pantoate. (R)-Pantoate + NADP+ <=> 2-Dehydropantoate + NADPH + H+ (R02472, EC 1.1.1.169). Catalysed by 2-dehydropantoate 2-reductase: apbA (AArcCO_3049).
3) (R)-Pantoate => (R)-4-Phosphopantoate. ATP + (R)-Pantoate <=> ADP + (R)-4-Phosphopantoate (R09378, EC 2.7.1.169). Catalysed by pantoate kinase: AArcCO_0455, AArcCO_0748.
4) (R)-4-Phosphopantoate => D-4'-Phosphopantothenate. ATP + (R)-4-Phosphopantoate + beta-Alanine <=> AMP + Diphosphate + D-4'-Phosphopantothenate (R09379, EC 6.3.2.36). Catalysed by 4-phosphopantoate---beta-alanine ligase: AArcCO_0456.
5) D-4'-Phosphopantothenate => (R)-4'-Phosphopantothenoyl-L-cysteine. CTP + D-4'-Phosphopantothenate + L-Cysteine <=> CMP + Diphosphate + (R)-4'-Phosphopantothenoyl-L-cysteine (R04231, EC 6.3.2.5). Catalysed by phosphopantothenoylcysteine decarboxylase / phosphopantothenate---cysteine ligase: dfp (AArcCO_1733).
6) (R)-4'-Phosphopantothenoyl-L-cysteine => Pantetheine 4'-phosphate. (R)-4'-Phosphopantothenoyl-L-cysteine <=> Pantetheine 4'-phosphate + CO2 (R03269, EC 4.1.1.36). Catalysed by phosphopantothenoylcysteine decarboxylase / phosphopantothenate---cysteine ligase: dfp.
7) Pantetheine 4'-phosphate => Dephospho-CoA. ATP + Pantetheine 4'-phosphate <=> Diphosphate + Dephospho-CoA (R03035, EC 2.7.7.3). Catalysed by pantetheine-phosphate adenylyltransferase: cab4 (AArcCO_1369).
8) Dephospho-CoA => CoA. Reaction R12608. No gene is listed for this step.

## Cobalamin biosynthesis, aerobic, uroporphyrinogen III => precorrin 2 => cobyrinate a,c-diamide (module M00925, partly present)
1) Uroporphyrinogen III => Precorrin 2. Reaction R03194 (cysG2), as in step 1 of module M00924.
2) Precorrin 2 => Precorrin 3A. S-Adenosyl-L-methionine + Precorrin 2 <=> S-Adenosyl-L-homocysteine + Precorrin 3A + H+ (R03948, EC 2.1.1.130). Catalysed by precorrin-2/cobalt-factor-2 C20-methyltransferase: cobF.
3) Precorrin 3A => Precorrin 3B. Reaction R05217. No gene is listed for this step.
4) Precorrin 3B => Precorrin 4. S-Adenosyl-L-methionine + Precorrin 3B <=> S-Adenosyl-L-homocysteine + Precorrin 4 (R05180, EC 2.1.1.131). Catalysed by precorrin-3B C17-methyltransferase / cobalt-factor III methyltransferase: cobJ, cobJ2.
5) Precorrin 4 => Precorrin 5. S-Adenosyl-L-methionine + Precorrin 4 <=> S-Adenosyl-L-homocysteine + Precorrin 5 (R05181, EC 2.1.1.133). Catalysed by precorrin-4/cobalt-precorrin-4 C11-methyltransferase: cobM.
6) Precorrin 5 => Precorrin 6X. Reaction R05219. No gene is listed for this step.
7) Precorrin 6X => Precorrin 6Y. Reaction R05150. No gene is listed for this step.
8) Precorrin 6Y => Precorrin 8X. Reaction R05149. No gene is listed for this step.
9) Precorrin 8X <=> Hydrogenobyrinate (R05177, EC 5.4.99.61). Catalysed by precorrin-8X/cobalt-precorrin-8 methylmutase: cobH.
10) Hydrogenobyrinate => Hydrogenobyrinate a,c diamide. Hydrogenobyrinate + 2 L-Glutamine + 2 ATP + 2 H2O <=> Hydrogenobyrinate a,c diamide + 2 Orthophosphate + 2 L-Glutamate + 2 ADP (R05224, EC 6.3.5.9). Catalysed by cobyrinic acid a,c-diamide synthase: cobB.
11) Hydrogenobyrinate a,c diamide => Cob(II)yrinate a,c diamide. Hydrogenobyrinate a,c diamide + Cobalt ion + ATP + H2O <=> Cob(II)yrinate a,c diamide + Orthophosphate + ADP + H+ (R05227, EC 6.6.1.2). Catalysed by cobaltochelatase CobN: cobN (AArcCO_2992).

## Cobalamin biosynthesis, cobyrinate a,c-diamide => cobalamin (module M00122, partly present)
1) Cob(II)yrinate a,c diamide => Adenosyl cobyrinate a,c diamide. 2 ATP + 2 Cob(II)yrinate a,c diamide + [Reduced NADPH---hemoprotein reductase] <=> 2 Triphosphate + 2 Adenosyl cobyrinate a,c diamide + [Oxidized NADPH---hemoprotein reductase] (R12184, EC 2.5.1.17). Catalysed by cob(I)alamin adenosyltransferase: pduO (AArcCO_2945); cob(I)alamin adenosyltransferase: btuR (AArcCO_1957).
2) Adenosyl cobyrinate a,c diamide => Adenosyl cobyrinate hexaamide. Adenosyl cobyrinate a,c diamide + 4 L-Glutamine + 4 ATP + 4 H2O <=> Adenosyl cobyrinate hexaamide + 4 L-Glutamate + 4 Orthophosphate + 4 ADP (R05225, EC 6.3.5.10). Catalysed by adenosylcobyric acid synthase: cobQ (AArcCO_1473).
3) Adenosyl cobyrinate hexaamide => Adenosyl cobinamide. ATP + Adenosyl cobyrinate hexaamide + (R)-1-Aminopropan-2-ol <=> ADP + Orthophosphate + Adenosyl cobinamide (R07302, EC 6.3.1.10). Catalysed by adenosylcobinamide-phosphate synthase: cbiB (AArcCO_1475).
4) Adenosyl cobinamide => Adenosyl cobinamide phosphate. Reaction R05221 or R06558. No gene is listed for this step.
- Alternative to steps 3-4: Adenosyl cobyrinate hexaamide => Adenosyl cobinamide phosphate. Adenosyl cobyrinate hexaamide + D-1-Aminopropan-2-ol O-phosphate + ATP <=> Adenosyl cobinamide phosphate + ADP + Orthophosphate (R06529, EC 6.3.1.10). Catalysed by adenosylcobinamide-phosphate synthase: cbiB.
5) Adenosyl cobinamide phosphate => Adenosine-GDP-cobinamide. Reaction R05222. No gene is listed for this step.
6) New starting compound: Dimethylbenzimidazole => N1-(5-Phospho-alpha-D-ribosyl)-5,6-dimethylbenzimidazole. Nicotinate D-ribonucleotide + Dimethylbenzimidazole <=> Nicotinate + N1-(5-Phospho-alpha-D-ribosyl)-5,6-dimethylbenzimidazole + H+ (R04148, EC 2.4.2.21). Catalysed by nicotinate-nucleotide--dimethylbenzimidazole phosphoribosyltransferase: AArcCO_1956.
7) N1-(5-Phospho-alpha-D-ribosyl)-5,6-dimethylbenzimidazole => alpha-Ribazole. Reaction R04594. No gene is listed for this step.
8) Adenosine-GDP-cobinamide + alpha-Ribazole => Cobamide coenzyme. Cobamide coenzyme + GMP <=> Adenosine-GDP-cobinamide + alpha-Ribazole (R05223, EC 2.7.8.26). Catalysed by adenosylcobinamide-GDP ribazoletransferase: cobS (AArcCO_1476).

## Menaquinone biosynthesis, chorismate (+ polyprenyl-PP) => menaquinol (module M00116, partly present)
1) Chorismate <=> Isochorismate (R01717, EC 5.4.4.2). Catalysed by menaquinone-specific isochorismate synthase: menF (AArcCO_2086).
2) Isochorismate => 2-Succinyl-5-enolpyruvyl-6-hydroxy-3-cyclohexene-1-carboxylate. Isochorismate + 2-Oxoglutarate <=> 2-Succinyl-5-enolpyruvyl-6-hydroxy-3-cyclohexene-1-carboxylate + CO2 (R08165, EC 2.2.1.9). Catalysed by 2-succinyl-5-enolpyruvyl-6-hydroxy-3-cyclohexene-1-carboxylate synthase: menD (AArcCO_0882).
3) 2-Succinyl-5-enolpyruvyl-6-hydroxy-3-cyclohexene-1-carboxylate => (1R,6R)-6-Hydroxy-2-succinylcyclohexa-2,4-diene-1-carboxylate. Reaction R08166. No gene is listed for this step.
4) (1R,6R)-6-Hydroxy-2-succinylcyclohexa-2,4-diene-1-carboxylate => 2-Succinylbenzoate. 2-Succinylbenzoate + H2O <=> (1R,6R)-6-Hydroxy-2-succinylcyclohexa-2,4-diene-1-carboxylate (R04031, EC 4.2.1.113). Catalysed by o-succinylbenzoate synthase: rspA (AArcCO_0134).
5) 2-Succinylbenzoate => 2-Succinylbenzoyl-CoA. Reaction R04030. No gene is listed for this step.
6) 2-Succinylbenzoyl-CoA => 1,4-Dihydroxy-2-naphthoyl-CoA. 2-Succinylbenzoyl-CoA <=> 1,4-Dihydroxy-2-naphthoyl-CoA + H2O (R07263, EC 4.1.3.36). Catalysed by naphthoate synthase: menB (AArcCO_0811).
7) 1,4-Dihydroxy-2-naphthoyl-CoA => 1,4-Dihydroxy-2-naphthoate. Reaction R07262. No gene is listed for this step.
8) 1,4-Dihydroxy-2-naphthoate + all-trans-Polyprenyl diphosphate => Demethylmenaquinol. all-trans-Polyprenyl diphosphate + 1,4-Dihydroxy-2-naphthoate <=> Demethylmenaquinol + Diphosphate + CO2 (R10757, EC 2.5.1.74). Catalysed by 1,4-dihydroxy-2-naphthoate polyprenyltransferase: menA (AArcCO_0135).
9) Demethylmenaquinol => Menaquinol. Reaction R09736. No gene is listed for this step.

## F420 biosynthesis, archaea (module M00378, partly present)
1) 5-Amino-6-(1-D-ribitylamino)uracil => 5-Amino-5-(4-hydroxybenzyl)-6-(D-ribitylimino)-5,6-dihydrouracil. 5-Amino-6-(1-D-ribitylamino)uracil + L-Tyrosine + S-Adenosyl-L-methionine <=> 5-Amino-5-(4-hydroxybenzyl)-6-(D-ribitylimino)-5,6-dihydrouracil + Iminoglycine + L-Methionine + 5'-Deoxyadenosine (R12161, EC 2.5.1.147). Catalysed by 5-amino-6-(D-ribitylamino)uracil---L-tyrosine 4-hydroxyphenyl transferase: thiH2 (AArcCO_1840).
2) 5-Amino-5-(4-hydroxybenzyl)-6-(D-ribitylimino)-5,6-dihydrouracil => 7,8-Didemethyl-8-hydroxy-5-deazariboflavin. 5-Amino-5-(4-hydroxybenzyl)-6-(D-ribitylimino)-5,6-dihydrouracil + S-Adenosyl-L-methionine <=> 7,8-Didemethyl-8-hydroxy-5-deazariboflavin + Ammonia + L-Methionine + 5'-Deoxyadenosine (R12162, EC 4.3.1.32). Catalysed by 7,8-didemethyl-8-hydroxy-5-deazariboflavin synthase: thiH (AArcCO_0663).
3) New starting compound: (2S)-2-Phospholactate => (2S)-Lactyl-2-diphospho-5'-guanosine. Reaction R09397. No gene is listed for this step.
4) (2S)-Lactyl-2-diphospho-5'-guanosine + 7,8-Didemethyl-8-hydroxy-5-deazariboflavin => Coenzyme F420-0. 7,8-Didemethyl-8-hydroxy-5-deazariboflavin + (2S)-Lactyl-2-diphospho-5'-guanosine <=> Coenzyme F420-0 + GMP (R09398, EC 2.7.8.28). Catalysed by LPPG:FO 2-phospho-L-lactate transferase: cofD (AArcCO_0979).
5) Coenzyme F420-0 => Coenzyme F420-1. Coenzyme F420-0 + GTP + L-Glutamate <=> Coenzyme F420-1 + GDP + Orthophosphate (R09399, EC 6.3.2.31). Catalysed by coenzyme F420-0:L-glutamate ligase / coenzyme F420-1:gamma-L-glutamate ligase: cofE (AArcCO_0816).
6) Coenzyme F420-1 => Coenzyme F420. Coenzyme F420-1 + GTP + L-Glutamate <=> Coenzyme F420 + GDP + Orthophosphate (R09400, EC 6.3.2.34). Catalysed by coenzyme F420-0:L-glutamate ligase / coenzyme F420-1:gamma-L-glutamate ligase: cofE.

## Riboflavin biosynthesis, fungi, GTP => riboflavin/FMN/FAD (module M00911, partly present)
1) GTP => 2,5-Diamino-6-(5-phospho-D-ribosylamino)pyrimidin-4(3H)-one. Reaction R00425. No gene is listed for this step.
2) 2,5-Diamino-6-(5-phospho-D-ribosylamino)pyrimidin-4(3H)-one => 2,5-Diamino-6-(5-phospho-D-ribitylamino)pyrimidin-4(3H)-one. 2,5-Diamino-6-(5-phospho-D-ribosylamino)pyrimidin-4(3H)-one + NADH + H+ <=> 2,5-Diamino-6-(5-phospho-D-ribitylamino)pyrimidin-4(3H)-one + NAD+ (R09375, EC 1.1.1.302). Catalysed by 2,5-diamino-6-(ribosylamino)-4(3H)-pyrimidinone 5'-phosphate reductase: ribD (AArcCO_1558). Alternatively: 2,5-Diamino-6-(5-phospho-D-ribosylamino)pyrimidin-4(3H)-one + NADPH + H+ <=> 2,5-Diamino-6-(5-phospho-D-ribitylamino)pyrimidin-4(3H)-one + NADP+ (R09376, EC 1.1.1.302). Catalysed by 2,5-diamino-6-(ribosylamino)-4(3H)-pyrimidinone 5'-phosphate reductase: ribD.
3) 2,5-Diamino-6-(5-phospho-D-ribitylamino)pyrimidin-4(3H)-one => 5-Amino-6-(5'-phospho-D-ribitylamino)uracil. Reaction R09377. No gene is listed for this step.
4) 5-Amino-6-(5'-phospho-D-ribitylamino)uracil => 5-Amino-6-(1-D-ribitylamino)uracil. Reaction R07280. No gene is listed for this step.
5) New starting compound: D-Ribulose 5-phosphate => L-3,4-Dihydroxybutan-2-one 4-phosphate. D-Ribulose 5-phosphate <=> L-3,4-Dihydroxybutan-2-one 4-phosphate + Formate (R07281, EC 4.1.99.12). Catalysed by 3,4-dihydroxy 2-butanone 4-phosphate synthase: ribB (AArcCO_0121).
6) 5-Amino-6-(1-D-ribitylamino)uracil + L-3,4-Dihydroxybutan-2-one 4-phosphate => 6,7-Dimethyl-8-(D-ribityl)lumazine. 5-Amino-6-(1-D-ribitylamino)uracil + L-3,4-Dihydroxybutan-2-one 4-phosphate <=> 6,7-Dimethyl-8-(D-ribityl)lumazine + 2 H2O + Orthophosphate (R04457, EC 2.5.1.78). Catalysed by 6,7-dimethyl-8-ribityllumazine synthase: ribH (AArcCO_2278).
7) 6,7-Dimethyl-8-(D-ribityl)lumazine => Riboflavin. 2 6,7-Dimethyl-8-(D-ribityl)lumazine <=> Riboflavin + 5-Amino-6-(1-D-ribitylamino)uracil (R00066, EC 2.5.1.9). Catalysed by riboflavin synthase: ribC (AArcCO_2675).
8) Riboflavin => FMN. Reaction R00549. No gene is listed for this step.
9) FMN => FAD. Reaction R00161. No gene is listed for this step.

## Molybdenum cofactor biosynthesis, GTP => molybdenum cofactor (module M00880, partly present)
1) GTP => (8S)-3',8-Cyclo-7,8-dihydroguanosine 5'-triphosphate. GTP + S-Adenosyl-L-methionine + Reduced acceptor <=> (8S)-3',8-Cyclo-7,8-dihydroguanosine 5'-triphosphate + 5'-Deoxyadenosine + L-Methionine + Acceptor (R09394, EC 4.1.99.22). Catalysed by GTP 3',8-cyclase: moaA (AArcCO_1162).
2) (8S)-3',8-Cyclo-7,8-dihydroguanosine 5'-triphosphate => Precursor Z. (8S)-3',8-Cyclo-7,8-dihydroguanosine 5'-triphosphate + H2O <=> Precursor Z + Diphosphate (R11372, EC 4.6.1.17). Catalysed by cyclic pyranopterin monophosphate synthase: moaC (AArcCO_1550).
3) Precursor Z => Molybdopterin. Precursor Z + 2 Thiocarboxy-[sulfur-carrier protein] <=> Molybdopterin + 2 Sulfur-carrier protein (R09395, EC 2.8.1.12). Catalysed by molybdopterin synthase catalytic subunit: moaE (AArcCO_2931).
4) Molybdopterin => Adenylated molybdopterin. Reaction R09726. No gene is listed for this step.
5) Adenylated molybdopterin => Molybdoenzyme molybdenum cofactor. Adenylated molybdopterin + Molybdate <=> Molybdoenzyme molybdenum cofactor + AMP + H2O (R09735, EC 2.10.1.1). Catalysed by molybdopterin molybdotransferase: moeA (AArcCO_0378), moeA2 (AArcCO_0379).

## Thiamine biosynthesis, archaea, AIR (+ NAD+) => TMP/TPP (module M00896, partly present)
1) Glycine + NAD+ => ADP-5-ethyl-4-methylthiazole-2-carboxylate. Reaction R12026. No gene is listed for this step.
2) ADP-5-ethyl-4-methylthiazole-2-carboxylate => 2-(2-Carboxy-4-methylthiazol-5-yl)ethyl phosphate. Reaction R10711. No gene is listed for this step.
3) New starting compound: Aminoimidazole ribotide => 4-Amino-2-methyl-5-(phosphooxymethyl)pyrimidine. Reaction R03472. No gene is listed for this step.
4) 4-Amino-2-methyl-5-(phosphooxymethyl)pyrimidine => 4-Amino-5-hydroxymethyl-2-methylpyrimidine diphosphate. ATP + 4-Amino-2-methyl-5-(phosphooxymethyl)pyrimidine <=> ADP + 4-Amino-5-hydroxymethyl-2-methylpyrimidine diphosphate (R04509, EC 2.7.4.7). Catalysed by hydroxymethylpyrimidine kinase / phosphomethylpyrimidine kinase / thiamine-phosphate diphosphorylase: thiD (AArcCO_1441).
5) 4-Amino-5-hydroxymethyl-2-methylpyrimidine diphosphate + 2-(2-Carboxy-4-methylthiazol-5-yl)ethyl phosphate => Thiamin monophosphate. 4-Amino-5-hydroxymethyl-2-methylpyrimidine diphosphate + 2-(2-Carboxy-4-methylthiazol-5-yl)ethyl phosphate <=> Thiamin monophosphate + Diphosphate + CO2 (R10712, EC 2.5.1.3). Catalysed by hydroxymethylpyrimidine kinase / phosphomethylpyrimidine kinase / thiamine-phosphate diphosphorylase: thiD.
6) Thiamin monophosphate => Thiamin diphosphate. ATP + Thiamin monophosphate <=> ADP + Thiamin diphosphate (R00617, EC 2.7.4.16). Catalysed by thiamine-monophosphate kinase: thiL (AArcCO_0507).

## Lipoic acid biosynthesis, plants and bacteria, octanoyl-ACP => dihydrolipoyl-E2/H (module M00881, partly present)
1) Octanoyl-[acp] => [Lipoyl-carrier protein E2]-N6-octanoyl-L-lysine. Reaction R12427. No gene is listed for this step.
2) [Lipoyl-carrier protein E2]-N6-octanoyl-L-lysine => Enzyme N6-(dihydrolipoyl)lysine. [Lipoyl-carrier protein E2]-N6-octanoyl-L-lysine + [Fe-S] cluster scaffold protein carrying a [4Fe-4S]2+ cluster + 2 S-Adenosyl-L-methionine + 2 Reduced [2Fe-2S] ferredoxin + 8 H+ <=> Enzyme N6-(dihydrolipoyl)lysine + [Fe-S] cluster scaffold protein + 2 Hydrogen sulfide + 4 Fe2+ + 2 L-Methionine + 2 5'-Deoxyadenosine + 2 Oxidized [2Fe-2S] ferredoxin (R12423, EC 2.8.1.8). Catalysed by lipoyl synthase: lipA (AArcCO_2220).
3) From the substrate of step 1: Octanoyl-[acp] => [Glycine cleavage system H]-N6-octanoyl-L-lysine. Reaction R12428. No gene is listed for this step.
4) [Glycine cleavage system H]-N6-octanoyl-L-lysine => Dihydrolipoylprotein. [Glycine cleavage system H]-N6-octanoyl-L-lysine + [Fe-S] cluster scaffold protein carrying a [4Fe-4S]2+ cluster + 2 S-Adenosyl-L-methionine + 2 Reduced [2Fe-2S] ferredoxin + 8 H+ <=> Dihydrolipoylprotein + [Fe-S] cluster scaffold protein + 2 Hydrogen sulfide + 4 Fe2+ + 2 L-Methionine + 2 5'-Deoxyadenosine + 2 Oxidized [2Fe-2S] ferredoxin (R12424, EC 2.8.1.8). Catalysed by lipoyl synthase: lipA.

## Further reactions
- 3-Ketoglutaryl-[acp] methyl ester => 3-Hydroxyglutaryl-[acp] methyl ester. 3-Ketoglutaryl-[acp] methyl ester + NADPH + H+ <=> 3-Hydroxyglutaryl-[acp] methyl ester + NADP+ (R10116, EC 1.1.1.100). Catalysed by 3-oxoacyl-[acyl-carrier protein] reductase: fabG (AArcCO_0200), fabG4 (AArcCO_0699).
- 3-Ketopimeloyl-[acp] methyl ester => 3-Hydroxypimeloyl-[acp] methyl ester. 3-Ketopimeloyl-[acp] methyl ester + NADPH + H+ <=> 3-Hydroxypimeloyl-[acp] methyl ester + NADP+ (R10120, EC 1.1.1.100). Catalysed by 3-oxoacyl-[acyl-carrier protein] reductase: fabG, fabG4.
- Adenylyl-[sulfur-carrier protein] => Thiocarboxy-[sulfur-carrier protein]. [Enzyme]-S-sulfanylcysteine + Adenylyl-[sulfur-carrier protein] + Reduced acceptor <=> AMP + Thiocarboxy-[sulfur-carrier protein] + [Enzyme]-cysteine + Acceptor (R07461, EC 2.8.1.4). Catalysed by tRNA uracil 4-sulfurtransferase: thiI (AArcCO_0485).
- 4-Hydroxy-3-polyprenylbenzoate => 2-Polyprenylphenol. 2-Polyprenylphenol + CO2 <=> 4-Hydroxy-3-polyprenylbenzoate (R04985, EC 4.1.1.98). Catalysed by flavin prenyltransferase: ubiX (AArcCO_0147).
- Deamino-NAD+ => NAD+. ATP + Deamino-NAD+ + Ammonia <=> AMP + Diphosphate + NAD+ (R00189, EC 6.3.1.5). Catalysed by NAD+ synthase: nadE (AArcCO_0823).
- Dihydrofolate <=> Tetrahydrofolate. Tetrahydrofolate + NAD+ <=> Dihydrofolate + NADH + H+ (R00936, EC 1.5.1.3). Catalysed by dihydrofolate reductase: folA (AArcCO_1470), folA2 (AArcCO_1945).
- Dihydrofolate <=> Tetrahydrofolate. Tetrahydrofolate + NADP+ <=> Dihydrofolate + NADPH + H+ (R00939, EC 1.5.1.3). Catalysed by dihydrofolate reductase: folA, folA2.
- UDP-glucose => UDP-glucuronate. UDP-glucose + H2O + 2 NAD+ <=> UDP-glucuronate + 2 NADH + 2 H+ (R00286, EC 1.1.1.22). Catalysed by UDPglucose 6-dehydrogenase: ugd (AArcCO_1128).
- L-Valine <=> 3-Methyl-2-oxobutanoic acid. L-Valine + 2-Oxoglutarate <=> 3-Methyl-2-oxobutanoic acid + L-Glutamate (R01214, EC 2.6.1.42). Catalysed by branched-chain amino acid aminotransferase: ilvE (AArcCO_0078), ilvE2 (AArcCO_0182).
- 3-Aminopropanal => beta-Alanine. 3-Aminopropanal + NAD+ + H2O <=> beta-Alanine + NADH + H+ (R00904, EC 1.2.1.3). Catalysed by aldehyde dehydrogenase (NAD+): putA (AArcCO_2292), putA2 (AArcCO_2409).
- Fe-coproporphyrin III => Heme. Fe-coproporphyrin III + 2 S-Adenosyl-L-methionine <=> Heme + 2 CO2 + 2 5'-Deoxyadenosine + 2 L-Methionine (R12002, EC 1.3.98.6). Catalysed by AdoMet-dependent heme synthase: AArcCO_1458, AArcCO_1512.
- Dihydrolipoylprotein => Enzyme N6-(dihydrolipoyl)lysine. Dihydrolipoylprotein + Lipoyl-carrier protein E2 <=> Glycine cleavage system H + Enzyme N6-(dihydrolipoyl)lysine (R12432, EC 2.3.1.204). Catalysed by lipoyl-[GcvH]:protein N-lipoyltransferase: lplA2 (AArcCO_1812).
- D-Ribose 5-phosphate + D-Glyceraldehyde 3-phosphate + L-Glutamine => Pyridoxal phosphate. D-Ribose 5-phosphate + D-Glyceraldehyde 3-phosphate + L-Glutamine <=> Pyridoxal phosphate + L-Glutamate + 3 H2O + Orthophosphate (R10089, EC 4.3.3.6). Catalysed by pyridoxal 5'-phosphate synthase pdxS subunit: snz1 (AArcCO_1463); pyridoxal 5'-phosphate synthase pdxT subunit: pdx2 (AArcCO_0149).
- Heme => Heme O. Heme + H2O + trans,trans-Farnesyl diphosphate <=> Heme O + Diphosphate (R07411, EC 2.5.1.141). Catalysed by heme o synthase: cyoE (AArcCO_0779).
- Heme O => Heme A. Heme O + H2O + 2 Acceptor <=> Heme A + 2 Reduced acceptor (R07412, EC 1.17.99.9). Catalysed by heme a synthase: ctaA (AArcCO_2214).
- 7,8-Dihydroneopterin 3'-triphosphate => 6-Pyruvoyltetrahydropterin. 7,8-Dihydroneopterin 3'-triphosphate <=> 6-Pyruvoyltetrahydropterin + Triphosphate (R04286, EC 4.2.3.12). Catalysed by 6-pyruvoyltetrahydropterin/6-carboxytetrahydropterin synthase: queD (AArcCO_0998).
- 4-Methyl-5-(2-phosphooxyethyl)thiazole + 4-Amino-5-hydroxymethyl-2-methylpyrimidine diphosphate => Thiamin monophosphate. 4-Amino-5-hydroxymethyl-2-methylpyrimidine diphosphate + 4-Methyl-5-(2-phosphooxyethyl)thiazole <=> Diphosphate + Thiamin monophosphate (R03223, EC 2.5.1.3). Catalysed by hydroxymethylpyrimidine kinase / phosphomethylpyrimidine kinase / thiamine-phosphate diphosphorylase: thiD.
- NAD+ => NADP+. ATP + NAD+ <=> ADP + NADP+ (R00104, EC 2.7.1.23). Catalysed by NAD+ kinase: nadF (AArcCO_0632), nadF2 (AArcCO_2118).
- Dihydrofolate <=> Folate. Dihydrofolate + NAD+ <=> Folate + NADH + H+ (R02235, EC 1.5.1.3). Catalysed by dihydrofolate reductase: folA, folA2.
- Folate => Tetrahydrofolate. Tetrahydrofolate + 2 NAD+ <=> Folate + 2 NADH + 2 H+ (R00937, EC 1.5.1.3). Catalysed by dihydrofolate reductase: folA, folA2.
- Folate => Tetrahydrofolate. Tetrahydrofolate + 2 NADP+ <=> Folate + 2 NADPH + 2 H+ (R00940, EC 1.5.1.3). Catalysed by dihydrofolate reductase: folA, folA2.
- Dihydrofolate <=> Folate. Dihydrofolate + NADP+ <=> Folate + NADPH + H+ (R02236, EC 1.5.1.3). Catalysed by dihydrofolate reductase: folA, folA2.
- 4-Amino-5-hydroxymethyl-2-methylpyrimidine => 4-Amino-2-methyl-5-(phosphooxymethyl)pyrimidine. ATP + 4-Amino-5-hydroxymethyl-2-methylpyrimidine <=> ADP + 4-Amino-2-methyl-5-(phosphooxymethyl)pyrimidine (R03471, EC 2.7.1.49). Catalysed by hydroxymethylpyrimidine kinase / phosphomethylpyrimidine kinase / thiamine-phosphate diphosphorylase: thiD.
- Enzyme N6-(dihydrolipoyl)lysine <=> Enzyme N6-(lipoyl)lysine. Enzyme N6-(dihydrolipoyl)lysine + NAD+ <=> Enzyme N6-(lipoyl)lysine + NADH + H+ (R07618, EC 1.8.1.4). Catalysed by dihydrolipoyl dehydrogenase: lpd2 (AArcCO_2224).
- L-Methionine => S-Adenosyl-L-methionine. Orthophosphate + Diphosphate + S-Adenosyl-L-methionine <=> ATP + L-Methionine + H2O (R00177, EC 2.5.1.6). Catalysed by S-adenosylmethionine synthetase: metK (AArcCO_1213).
- Nicotinate => Nicotinate D-ribonucleotide. Nicotinate D-ribonucleotide + Diphosphate + ADP + Orthophosphate <=> Nicotinate + 5-Phospho-alpha-D-ribose 1-diphosphate + ATP + H2O + H+ (R01724, EC 6.3.4.21). Catalysed by nicotinate phosphoribosyltransferase: pncB (AArcCO_2871).
- Cob(I)alamin => Cobamide coenzyme. ATP + Cob(I)alamin <=> Triphosphate + Cobamide coenzyme (R01492, EC 2.5.1.17). Catalysed by cob(I)alamin adenosyltransferase: pduO; cob(I)alamin adenosyltransferase: btuR.
- Octanoic acid => [Lipoyl-carrier protein E2]-N6-octanoyl-L-lysine. ATP + Octanoic acid + Lipoyl-carrier protein E2 <=> [Lipoyl-carrier protein E2]-N6-octanoyl-L-lysine + AMP + Diphosphate (R12429, EC 6.3.1.20). Catalysed by lipoate---protein ligase: lplA (AArcCO_0108).
- 7,8-Dihydrobiopterin => Tetrahydrobiopterin. Tetrahydrobiopterin + NADP+ <=> 7,8-Dihydrobiopterin + NADPH + H+ (R11765, EC 1.5.1.3). Catalysed by dihydrofolate reductase: folA, folA2.

## Modules complete in this genome
- Adenine ribonucleotide biosynthesis, IMP => ADP,ATP (M00049)
- De novo pyrimidine biosynthesis, glutamine (+ PRPP) => UMP (M00051)
- Pyrimidine ribonucleotide biosynthesis, UMP => UDP/UTP,CDP/CTP (M00052)
- C1-unit interconversion, prokaryotes (M00140)
- Pyridoxal phosphate biosynthesis, R5P + glyceraldehyde-3P + glutamine => pyridoxal-P (M00916)
